# Cardiolipin Biosynthesis CL(i-12:0/i-16:0/a-15:0/i-12:0) (SMP0052397, PW053305)

Organism: Homo sapiens
Category: Disease

## Description
Cardiolipin (CL) is an important component of the inner mitochondrial membrane where it constitutes about 20% of the total lipid composition. It is essential for the optimal function of numerous enzymes that are involved in mitochondrial energy metabolism. (Wikipedia) Cardiolipin biosynthesis occurs mainly in the mitochondria, but there also exists an alternative synthesis route for CDP-diacylglycerol that takes place in the endoplasmic reticulum. This second route may supplement this pathway. All membrane-localized enzymes are coloured dark green in the image. First, dihydroxyacetone phosphate (or glycerone phosphate) from glycolysis is used by the cytosolic enzyme glycerol-3-phosphate dehydrogenase [NAD(+)] to synthesize sn-glycerol 3-phosphate. Second, the mitochondrial outer membrane enzyme glycerol-3-phosphate acyltransferase esterifies an acyl-group to the sn-1 position of sn-glycerol 3-phosphate to form 1-acyl-sn-glycerol 3-phosphate (lysophosphatidic acid or LPA). Third, the enzyme 1-acyl-sn-glycerol-3-phosphate acyltransferase converts LPA into phosphatidic acid (PA or 1,2-diacyl-sn-glycerol 3-phosphate) by esterifying an acyl-group to the sn-2 position of the glycerol backbone. PA is then transferred to the inner mitochondrial membrane to continue cardiolipin synthesis. Fourth, magnesium-dependent phosphatidate cytidylyltransferase catalyzes the conversion of PA into CDP-diacylglycerol. Fifth, CDP-diacylglycerol--glycerol-3-phosphate 3-phosphatidyltransferase synthesizes phosphatidylglycerophosphate (PGP). Sixth, phosphatidylglycerophosphatase and protein-tyrosine phosphatase dephosphorylates PGP to form phosphatidylglycerol (PG). Last, cardiolipin synthase catalyzes the synthesis of cardiolipin by transferring a phosphatidyl group from a second CDP-diacylglycerol to PG. It requires a divalent metal cation cofactor. Newly synthesized cardiolipins undergo remodeling, a process carried out by the enzyme tafazzin. A mutated tafazzin gene disrupts this post-synthetic remodeling and causes Barth syndrome (BTHS), an X-linked human disease (PMID: 16973164). BTHS patients seem to lack acyl specificity and consequently, many potential cardiolipin species can exist (PMID: 16226238).

## Steps
1. NADH + Dihydroxyacetone phosphate + Hydrogen Ion => NAD + Glycerol 3-phosphate; catalysed by Glycerol-3-phosphate dehydrogenase [NAD(+)], cytoplasmic (GPD1)
2. Isododecanoyl-CoA + Glycerol 3-phosphate => Coenzyme A + LPA(i-12:0/0:0); catalysed by Glycerol-3-phosphate acyltransferase 1, mitochondrial (GPAM)
3. LPA(i-12:0/0:0) + Isohexadecanoyl-CoA => Coenzyme A + PA(i-12:0/i-16:0); catalysed by 1-acyl-sn-glycerol-3-phosphate acyltransferase epsilon (AGPAT5)
4. Cytidine triphosphate + PA(i-12:0/i-16:0) => CDP-DG(i-12:0/i-16:0) + Pyrophosphate; catalysed by Phosphatidate cytidylyltransferase 2 (CDS2); EC 2.7.7.41
5. CDP-DG(i-12:0/i-16:0) + Glycerol 3-phosphate => Cytidine monophosphate + PGP(i-12:0/i-16:0); catalysed by CDP-diacylglycerol--glycerol-3-phosphate 3-phosphatidyltransferase, mitochondrial (PGS1); EC 2.7.8.5
6. Water + PGP(i-12:0/i-16:0) => PG(i-12:0/i-16:0) + Phosphate; catalysed by Phosphatidylglycerophosphatase and protein-tyrosine phosphatase 1 (PTPMT1)
7. CDP-DG(a-15:0/i-12:0) + PG(i-12:0/i-16:0) => Cytidine monophosphate + CL(i-12:0/i-16:0/a-15:0/i-12:0); catalysed by Cardiolipin synthase (CRLS1)

## Linked pathways
Glycolysis via Dihydroxyacetone phosphate

## Proteins
Phosphatidate cytidylyltransferase 2 (CDS2, O95674); Cardiolipin synthase (CRLS1, Q9UJA2); CDP-diacylglycerol--glycerol-3-phosphate 3-phosphatidyltransferase, mitochondrial (PGS1, Q32NB8); Glycerol-3-phosphate acyltransferase 1, mitochondrial (GPAM, Q9HCL2); Glycerol-3-phosphate dehydrogenase [NAD(+)], cytoplasmic (GPD1, P21695); Phosphatidylglycerophosphatase and protein-tyrosine phosphatase 1 (PTPMT1, Q8WUK0); 1-acyl-sn-glycerol-3-phosphate acyltransferase epsilon (AGPAT5, Q9NUQ2)

## Metabolites
CDP-DG(a-15:0/i-12:0); CDP-DG(i-12:0/i-16:0); CL(i-12:0/i-16:0/a-15:0/i-12:0); Coenzyme A; Cytidine monophosphate; Cytidine triphosphate; Dihydroxyacetone phosphate; Glycerol 3-phosphate; Hydrogen Ion; Isododecanoyl-CoA; Isohexadecanoyl-CoA; LPA(i-12:0/0:0); NAD; NADH; PA(i-12:0/i-16:0); PG(i-12:0/i-16:0); PGP(i-12:0/i-16:0); Phosphate; Pyrophosphate; Water

## References
PMID 16678169, PMID 21173190, PMID 22409430, PMID 18238778, PMID 16460752, PMID 24549054, PMID 7772607, PMID 14702039, PMID 17974005